Pyruvate metabolism - Shigella flexneri 2003036
KEGG pathway sfn00620
Organism: Shigella flexneri 2003036 (Prokaryotes > Bacteria > Enterobacteria > Shigella)
Projected from a reference pathway through KEGG orthologs, so not all of it need apply to this organism.
Class: Metabolism > Carbohydrate metabolism

## Pyruvate oxidation, pyruvate => acetyl-CoA (module M00307, complete in this genome)
(1) Pyruvate + Thiamin diphosphate => 2-(alpha-Hydroxyethyl)thiamine diphosphate. Pyruvate + Thiamin diphosphate <=> 2-(alpha-Hydroxyethyl)thiamine diphosphate + CO2 (R00014, EC 1.2.4.1). Catalysed by pyruvate dehydrogenase E1 component: SFy_0140.
(2) 2-(alpha-Hydroxyethyl)thiamine diphosphate + Enzyme N6-(lipoyl)lysine <=> [Dihydrolipoyllysine-residue acetyltransferase] S-acetyldihydrolipoyllysine + Thiamin diphosphate (R03270, EC 1.2.4.1). Catalysed by pyruvate dehydrogenase E1 component: SFy_0140.
(3) [Dihydrolipoyllysine-residue acetyltransferase] S-acetyldihydrolipoyllysine <=> Acetyl-CoA + Enzyme N6-(dihydrolipoyl)lysine. Acetyl-CoA + Enzyme N6-(dihydrolipoyl)lysine <=> CoA + [Dihydrolipoyllysine-residue acetyltransferase] S-acetyldihydrolipoyllysine (R02569, EC 2.3.1.12). Catalysed by pyruvate dehydrogenase E2 component (dihydrolipoyllysine-residue acetyltransferase): SFy_0142.
- Alternative to steps 1-3: Pyruvate => Acetyl-CoA. Pyruvate + CoA + NAD+ <=> Acetyl-CoA + CO2 + NADH + H+ (R00209, EC 1.2.1.104). Catalysed by pyruvate dehydrogenase E1 component: SFy_0140; dihydrolipoyl dehydrogenase: SFy_0144; pyruvate dehydrogenase E2 component (dihydrolipoyllysine-residue acetyltransferase): SFy_0142. Alternatively: 2 Reduced ferredoxin + Acetyl-CoA + CO2 + 2 H+ <=> 2 Oxidized ferredoxin + Pyruvate + CoA (R01196, EC 1.2.7.1). Catalysed by pyruvate-ferredoxin/flavodoxin oxidoreductase: SFy_2608. Alternatively: Pyruvate + CoA + Oxidized flavodoxin <=> Acetyl-CoA + CO2 + Reduced flavodoxin (R10866, EC 1.2.8.1). Catalysed by pyruvate-ferredoxin/flavodoxin oxidoreductase: SFy_2608.
(4) Enzyme N6-(dihydrolipoyl)lysine <=> Enzyme N6-(lipoyl)lysine. Enzyme N6-(dihydrolipoyl)lysine + NAD+ <=> Enzyme N6-(lipoyl)lysine + NADH + H+ (R07618, EC 1.8.1.4). Catalysed by dihydrolipoyl dehydrogenase: SFy_0144.

## Phosphate acetyltransferase-acetate kinase pathway, acetyl-CoA => acetate (module M00579, complete in this genome)
(1) Acetyl-CoA <=> Acetyl phosphate. Acetyl-CoA + Orthophosphate <=> CoA + Acetyl phosphate (R00230, EC 2.3.1.8). Catalysed by phosphate acetyltransferase: SFy_3375.
(2) Acetyl phosphate <=> Acetate. ATP + Acetate <=> ADP + Acetyl phosphate (R00315, EC 2.7.2.1). Catalysed by acetate kinase: SFy_3372.

## CAM (Crassulacean acid metabolism), dark (module M00168, complete in this genome)
(1) Phosphoenolpyruvate + CO2 => Oxaloacetate. Orthophosphate + Oxaloacetate <=> H2O + Phosphoenolpyruvate + CO2 (R00345, EC 4.1.1.31). Catalysed by phosphoenolpyruvate carboxylase: SFy_5769.
(2) Oxaloacetate <=> (S)-Malate. (S)-Malate + NAD+ <=> Oxaloacetate + NADH + H+ (R00342, EC 1.1.1.37). Catalysed by malate dehydrogenase: SFy_4674.

## Further reactions
- (S)-Malate <=> Pyruvate + CO2. (S)-Malate + NADP+ <=> Pyruvate + CO2 + NADPH + H+ (R00216, EC 1.1.1.40). Catalysed by malate dehydrogenase (oxaloacetate-decarboxylating)(NADP+): SFy_3562.
- Pyruvate <=> Phosphoenolpyruvate. ATP + Pyruvate + H2O <=> AMP + Phosphoenolpyruvate + Orthophosphate (R00199, EC 2.7.9.2). Catalysed by pyruvate, water dikinase: SFy_2188.
- Phosphoenolpyruvate => Pyruvate. ATP + Pyruvate <=> ADP + Phosphoenolpyruvate (R00200, EC 2.7.1.40). Catalysed by pyruvate kinase: SFy_2446, SFy_2672.
- Acetyl phosphate => Acetate. Acetyl phosphate + H2O <=> Acetate + Orthophosphate (R00317, EC 3.6.1.7). Catalysed by acylphosphatase: SFy_1325.
- Acetyl-CoA + Formate <=> Pyruvate. Acetyl-CoA + Formate <=> CoA + Pyruvate (R00212, EC 2.3.1.54). Catalysed by formate C-acetyltransferase: SFy_4505, SFy_1224.
- Acetate <=> Acetyl adenylate. ATP + Acetate <=> Diphosphate + Acetyl adenylate (R00316, EC 6.2.1.1). Catalysed by acetyl-CoA synthetase: SFy_5932.
- Acetyl adenylate <=> Acetyl-CoA. Acetyl adenylate + CoA <=> AMP + Acetyl-CoA (R00236, EC 6.2.1.1). Catalysed by acetyl-CoA synthetase: SFy_5932.
- Acetyl-CoA => Acetoacetyl-CoA. 2 Acetyl-CoA <=> CoA + Acetoacetyl-CoA (R00238, EC 2.3.1.9). Catalysed by acetyl-CoA C-acetyltransferase: SFy_4064.
- Acetyl-CoA => (S)-Malate. (S)-Malate + CoA <=> Acetyl-CoA + H2O + Glyoxylate (R00472, EC 2.3.3.9). Catalysed by malate synthase: SFy_5851, SFy_4300.
- (S)-Malate <=> Pyruvate. (S)-Malate + NAD+ <=> Pyruvate + CO2 + NADH + H+ (R00214, EC 1.1.1.38). Catalysed by malate dehydrogenase (oxaloacetate-decarboxylating): SFy_2500.
- Pyruvate => Acetate. Pyruvate + Ubiquinone + H2O <=> Acetate + Ubiquinol + CO2 (R03145, EC 1.2.5.1). Catalysed by pyruvate dehydrogenase (quinone): SFy_1116.
- Acetyl-CoA => Malonyl-CoA. ATP + Acetyl-CoA + HCO3- <=> ADP + Orthophosphate + Malonyl-CoA (R00742, EC 6.4.1.2). Catalysed by acetyl-CoA carboxylase, biotin carboxylase subunit: SFy_4701; acetyl-CoA carboxylase carboxyl transferase subunit alpha: SFy_0238; acetyl-CoA carboxylase carboxyl transferase subunit beta: SFy_3399; acetyl-CoA carboxylase biotin carboxyl carrier protein: SFy_4699.
- Acetyl-CoA => alpha-Isopropylmalate. alpha-Isopropylmalate + CoA <=> Acetyl-CoA + 3-Methyl-2-oxobutanoic acid + H2O (R01213, EC 2.3.3.13). Catalysed by 2-isopropylmalate synthase: SFy_0090.
- Pyruvate <=> (R)-Lactate. (R)-Lactate + Quinone <=> Pyruvate + Hydroquinone (R11591, EC 1.1.5.12). Catalysed by D-lactate dehydrogenase (quinone): SFy_3145.
- (R)-Lactate <=> Pyruvate. (R)-Lactate + NAD+ <=> Pyruvate + NADH + H+ (R00704, EC 1.1.1.28). Catalysed by D-lactate dehydrogenase (quinone): SFy_3145; D-lactate dehydrogenase: SFy_2596.
- Oxaloacetate <=> Phosphoenolpyruvate. ATP + Oxaloacetate <=> ADP + Phosphoenolpyruvate + CO2 (R00341, EC 4.1.1.49). Catalysed by phosphoenolpyruvate carboxykinase (ATP): SFy_4864.
- Phosphoenolpyruvate => Pyruvate. Nucleoside triphosphate + Pyruvate <=> NDP + Phosphoenolpyruvate (R02320, EC 2.7.1.40). Catalysed by pyruvate kinase: SFy_2446, SFy_2672.
- (S)-Malate <=> Fumarate. (S)-Malate <=> Fumarate + H2O (R01082, EC 4.2.1.2). Catalysed by fumarate hydratase D: SFy_2440; fumarate hydratase, class I: SFy_2337, SFy_5884; fumarate hydratase, class II: SFy_2336; fumarate hydratase E: SFy_4155.
- Fumarate => Succinate. Quinone + Succinate <=> Hydroquinone + Fumarate (R02164, EC 1.3.5.1). Catalysed by succinate dehydrogenase flavoprotein subunit: SFy_6186; succinate dehydrogenase iron-sulfur subunit: SFy_6185; succinate dehydrogenase subunit C: SFy_6184; succinate dehydrogenase subunit D: SFy_6183.
- (S)-Malate <=> Oxaloacetate. (S)-Malate + FAD <=> Oxaloacetate + FADH2 (R01257, EC 1.1.5.4). Catalysed by malate dehydrogenase (quinone): SFy_3256.
- (S)-Lactate => Pyruvate. (S)-Lactate + 2 Ferricytochrome c <=> Pyruvate + 2 Ferrocytochrome c + 2 H+ (R00196, EC 1.1.2.3). Catalysed by L-lactate dehydrogenase (cytochrome): SFy_5197.
- Ethanol <=> Acetaldehyde. Ethanol + NADP+ <=> Acetaldehyde + NADPH + H+ (R00746, EC 1.1.1.2). Catalysed by alcohol/geraniol dehydrogenase (NADP+): SFy_6065.
- Acetaldehyde <=> Acetyl-CoA. Acetaldehyde + CoA + NAD+ <=> Acetyl-CoA + NADH + H+ (R00228, EC 1.2.1.10). Catalysed by acetaldehyde dehydrogenase / alcohol dehydrogenase: SFy_1786.
- Acetaldehyde <=> Acetate. Acetaldehyde + NADP+ + H2O <=> Acetate + NADPH + H+ (R00711, EC 1.2.1.-). Catalysed by aldehyde dehydrogenase: SFy_5169.
- Ethanol <=> Acetaldehyde. Ethanol + NAD+ <=> Acetaldehyde + NADH + H+ (R00754, EC 1.1.1.1). Catalysed by acetaldehyde dehydrogenase / alcohol dehydrogenase: SFy_1786; alcohol dehydrogenase, propanol-preferring: SFy_2502; alcohol dehydrogenase: SFy_5170.
- (R)-S-Lactoylglutathione => (R)-Lactate. (R)-S-Lactoylglutathione + H2O <=> Glutathione + (R)-Lactate (R01736, EC 3.1.2.6). Catalysed by hydroxyacylglutathione hydrolase: SFy_0270, SFy_1264.
- (R)-Lactaldehyde <=> Methylglyoxal. (R)-Lactaldehyde + NAD+ <=> Methylglyoxal + NADH + H+ (R02527, EC 1.1.1.79). Catalysed by glyoxylate/hydroxypyruvate reductase: SFy_1483.
- Methylglyoxal => Pyruvate. Methylglyoxal + NAD+ + H2O <=> Pyruvate + NADH + H+ (R00203, EC 1.2.1.22). Catalysed by lactaldehyde dehydrogenase / glycolaldehyde dehydrogenase: SFy_2571.
- (S)-Lactaldehyde => (S)-Lactate. (S)-Lactaldehyde + NAD+ + H2O <=> (S)-Lactate + NADH + H+ (R01446, EC 1.2.1.22). Catalysed by lactaldehyde dehydrogenase / glycolaldehyde dehydrogenase: SFy_2571.
- Methylglyoxal => (R)-Lactate. (R)-Lactate <=> Methylglyoxal + H2O (R09796, EC 4.2.1.130). Catalysed by D-lactate dehydratase / protein deglycase: SFy_2882.
- (R)-S-Lactoylglutathione <=> Methylglyoxal. (R)-S-Lactoylglutathione <=> Glutathione + Methylglyoxal (R02530, EC 4.4.1.5). Catalysed by lactoylglutathione lyase: SFy_2403.

## Other genes on the map
- SFy_5111: Glyoxylate/hydroxypyruvate reductase B [K00090; EC 1.1.1.79, 1.1.1.81, 1.1.1.215]

## Compounds on the reference map, across all species
Pyruvate; Acetyl-CoA; Acetate; Oxaloacetate; Succinate; Formate; Thiamin diphosphate; Phosphoenolpyruvate; Malonyl-CoA; Acetaldehyde; Fumarate; (S)-Malate; (S)-Lactate; Acetyl phosphate; (R)-Lactate; Acetoacetyl-CoA; (S)-Lactaldehyde; Ethanol; Methylglyoxal; (R)-Lactaldehyde; (R)-2-Hydroxybutane-1,2,4-tricarboxylate; (R)-2-Ethylmalate; alpha-Isopropylmalate; Acetylenedicarboxylate; (R)-S-Lactoylglutathione; 2-Hydroxyethylenedicarboxylate; 2-(alpha-Hydroxyethyl)thiamine diphosphate; Acetyl adenylate; 2-Propylmalate; Enzyme N6-(lipoyl)lysine; Enzyme N6-(dihydrolipoyl)lysine; [Dihydrolipoyllysine-residue acetyltransferase] S-acetyldihydrolipoyllysine

## Modules complete in this genome
- Phosphate acetyltransferase-acetate kinase pathway, acetyl-CoA => acetate (M00579)
- CAM (Crassulacean acid metabolism), dark (M00168)
- Pyruvate oxidation, pyruvate => acetyl-CoA (M00307)

## Related pathways
- Glycolysis / Gluconeogenesis; Citrate cycle (TCA cycle); Fatty acid biosynthesis; Alanine, aspartate and glutamate metabolism; Glycine, serine and threonine metabolism; Valine, leucine and isoleucine biosynthesis; Lysine biosynthesis; Glyoxylate and dicarboxylate metabolism; Propanoate metabolism; Butanoate metabolism; Nicotinate and nicotinamide metabolism
